One subsystem of Path2Models BMID000000141462, a genome-scale metabolic model of Cellulophaga lytica (strain ATCC 23178 / DSM 7489 / JCM 8516 / NBRC 14961 / NCIMB 1423 / VKM B-1433 / Cy l20): 6 reactions and 3 genes.
The model assigns no subsystems; reactions are grouped by the KEGG pathway of their KEGG reaction, so a group may be only a fragment of its pathway. Arrows are two-way because the pipeline did not curate directions.

reaction | equation | compartment | EC | gene rule | PMID
biphenyl,NADH2:oxygen oxidoreductase (2,3-hydroxylating) | H(+) + NADH(2-) + biphenyl + dioxygen ⇌ (1S,2R)-3-phenylcyclohexa-3,5-diene-1,2-diol + NAD(+) | intracellular | 1.14.12.18 | CELLY_RS12520 [Celly_2487] | -
biphenyl,NADH:oxygen oxidoreductase (2,3-hydroxylating) | H(+) + biphenyl + dioxygen + NADPH ⇌ (1S,2R)-3-phenylcyclohexa-3,5-diene-1,2-diol + NADP(+) | intracellular | 1.14.12.18 | CELLY_RS12520 [Celly_2487] | -
R05262 | H(+) + dioxygen + NADPH + 4-chlorobiphenyl ⇌ NADP(+) + (1S,2R)-3-(4-chlorophenyl)cyclohexa-3,5-diene-1,2-diol | intracellular | 1.14.12.18 | CELLY_RS12520 [Celly_2487] | -
biphenyl,NADH:oxygen oxidoreductase (2,3-hydroxylating) | H(+) + NADH(2-) + dioxygen + 4-chlorobiphenyl ⇌ (1S,2R)-3-(4-chlorophenyl)cyclohexa-3,5-diene-1,2-diol + NAD(+) | intracellular | 1.14.12.18 | CELLY_RS12520 [Celly_2487] | -
acetaldehyde:NAD+ oxidoreductase (CoA-acetylating) | H(+) + NADH(2-) + acetyl-CoA(4-) ⇌ CoA + acetaldehyde + NAD(+) | intracellular | 1.2.1.10 | MetaCyc_GHJM_1625_MONOMER or MetaCyc_GHJM_1839_MONOMER | -
4-Oxalocrotonate carboxy-lyase | H(+) + (3E)-2-oxohex-3-enedioate ⇌ CO(2) + 2-Hydroxy-2,4-pentadienoate | intracellular | 4.1.1.77 | - | -

Genes: CELLY_RS12520, MetaCyc_GHJM_1625_MONOMER, MetaCyc_GHJM_1839_MONOMER

Subsystem: Dioxin degradation